One subsystem of Path2Models BMID000000142105, a genome-scale metabolic model of Acidovorax sp. KKS102: 5 reactions and 8 genes.
The model assigns no subsystems; reactions are grouped by the KEGG pathway of their KEGG reaction, so a group may be only a fragment of its pathway. Arrows are two-way because the pipeline did not curate directions.

1. 5,10-Methylenetetrahydrofolate:glycine hydroxymethyltransferase, EC 2.1.2.1
   (6R)-5,10-methylenetetrahydrofolate + H2O + glycine <=> L-serine + (6S)-5,6,7,8-tetrahydrofolate  (intracellular)
   Genes: C380_09045

2. (5-Glutamyl)-peptide:amino-acid 5-glutamyltransferase, EC 2.3.2.2
   H2O + gamma-Glutamyl-beta-cyanoalanine <=> H(+) + 3-cyano-L-alaninate + L-glutamate  (intracellular)
   Genes: C380_05360 or C380_08320 or C380_21580 or C380_22035

3. gamma-Glutamyl-beta-aminopropiononitrile amidohydrolase, EC 2.3.2.2
   H2O + gamma-glutamyl-beta-aminopropiononitrile <=> β-aminopropionitrile + L-glutamate  (intracellular)
   Genes: C380_05360 or C380_08320 or C380_21580 or C380_22035

4. L-Asparagine amidohydrolase, EC 3.5.1.1, 3.5.1.38, 3.5.5.4
   NH4(+) + L-aspartate(1-) <=> L-asparagine zwitterion + H2O  (intracellular)
   Genes: C380_12675 or C380_03010 or C380_07335

5. L-aspartate:ammonia ligase (AMP-forming), EC 6.3.1.1, 6.3.5.4
   H(+) + diphosphate(3-) + AMP + L-asparagine zwitterion <=> NH4(+) + ATP + L-aspartate(1-)  (intracellular)
   Genes: C380_03010 or C380_07335 or C380_12675

Subsystem: Cyanoamino acid metabolism